Nucleotide interconversion in Lachnoclostridium nov ERR1203968
Subsystem of AGORA2 Lachnoclostridium nov ERR1203968, a genome-scale metabolic model of Lachnoclostridium nov ERR1203968, version 2.01. It holds 41 reactions and 30 genes.
Reactions are grouped by the subsystem they have in other AGORA2 strains.

reaction | equation | compartment | EC | gene rule | PMID
Adenylate Kinase | AMP + ATP <-> 2 ADP | cytoplasm | 2.7.4.3 | ERR1203968.contigs.RAST.CDS.2615 | -
ADPribose Diphosphatase | ADPribose + Water -> AMP + 2 proton + alpha-D-Ribose 5-phosphate | cytoplasm | 3.6.1.13 | ERR1203968.contigs.RAST.CDS.1746 | -
Adenylosuccinate Synthase | L-aspartate + GTP + IMP -> N6-(1,2-Dicarboxyethyl)-AMP + GDP + 2 proton + hydrogenphosphate | cytoplasm | 6.3.4.4 | ERR1203968.contigs.RAST.CDS.1997 | -
3, 5-Bisphosphate Nucleotidase | Water + adenosine 3,5-bismonophosphate(4-) -> AMP + hydrogenphosphate | cytoplasm | 3.1.3.7, 3.1.3.97 | - | -
ATPcytidine 5-Phosphotransferase | ATP + Cytidine -> ADP + CMP + proton | cytoplasm | 2.7.1.213, 2.7.1.48 | ERR1203968.contigs.RAST.CDS.1436 or ERR1203968.contigs.RAST.CDS.2241 | -
cytidine kinase (GTP) | Cytidine + GTP -> CMP + GDP + proton | cytoplasm | 2.7.1.213, 2.7.1.48 | ERR1203968.contigs.RAST.CDS.1436 or ERR1203968.contigs.RAST.CDS.2241 | -
ITPcytidine 5-phosphotransferase | Cytidine + ITP(3-) -> CMP + proton + IDP(3-) | cytoplasm | 2.7.4.14 | ERR1203968.contigs.RAST.CDS.604 or ERR1203968.contigs.RAST.CDS.877 or ERR1203968.contigs.RAST.CDS.2680 or ERR1203968.contigs.RAST.CDS.1540 or ERR1203968.contigs.RAST.CDS.3387 | -
Cytidylate Kinase (CMP) | ATP + CMP <-> ADP + CDP | cytoplasm | 2.7.4.14, 2.7.4.25 | ERR1203968.contigs.RAST.CDS.3387 or ERR1203968.contigs.RAST.CDS.2680 or ERR1203968.contigs.RAST.CDS.604 or ERR1203968.contigs.RAST.CDS.877 or ERR1203968.contigs.RAST.CDS.1540 | -
Cytidylate Kinase (dCMP) | ATP + dCMP <-> ADP + dCDP | cytoplasm | 2.7.4.13, 2.7.4.14, 2.7.4.25 | ERR1203968.contigs.RAST.CDS.3387 or ERR1203968.contigs.RAST.CDS.2680 or ERR1203968.contigs.RAST.CDS.604 or ERR1203968.contigs.RAST.CDS.877 or ERR1203968.contigs.RAST.CDS.1540 | -
Deoxyguanylate Kinase (dGMP:ATP) | ATP + dGMP <-> ADP + dGDP | cytoplasm | 2.7.4.12, 2.7.4.13, 2.7.4.8 | ERR1203968.contigs.RAST.CDS.2994 or ERR1203968.contigs.RAST.CDS.1836 | -
DTMP Kinase | ATP + dTMP -> ADP + dTDP | cytoplasm | 2.7.4.12, 2.7.4.13, 2.7.4.9 | - | -
Nucleoside-Diphosphate Kinase (ATP:dTDP) | ATP + dTDP <-> ADP + dTTP | cytoplasm | 2.7.4.6 | - | -
Deoxyuridine Phosphorylase | Deoxyuridine + hydrogenphosphate <-> 2-Deoxy-D-ribose 1-phosphate + uracil | cytoplasm | 2.4.2.1, 2.4.2.2, 2.4.2.3, 2.4.2.4 | ERR1203968.contigs.RAST.CDS.1718 or ERR1203968.contigs.RAST.CDS.3021 or ERR1203968.contigs.RAST.CDS.2862 | -
IMP Dehydrogenase | Water + IMP + Nicotinamide adenine dinucleotide -> proton + Nicotinamide adenine dinucleotide - reduced + Xanthosine 5-phosphate | cytoplasm | 1.1.1.205 | ERR1203968.contigs.RAST.CDS.3417 or ERR1203968.contigs.RAST.CDS.864 | -
GMP Synthase | ATP + L-glutamine + Water + Xanthosine 5-phosphate -> AMP + L-glutamate + GMP + 2 proton + Diphosphate | cytoplasm | 6.3.5.2 | ERR1203968.contigs.RAST.CDS.3143 or ERR1203968.contigs.RAST.CDS.885 | -
Guanylate Kinase (GMP:ATP) | ATP + GMP <-> ADP + GDP | cytoplasm | 2.7.4.8 | ERR1203968.contigs.RAST.CDS.2994 or ERR1203968.contigs.RAST.CDS.1836 | -
guanylate kinase (GMPdATP) | dATP + GMP <-> dADP + GDP | cytoplasm | 2.7.4.8 | ERR1203968.contigs.RAST.CDS.2994 or ERR1203968.contigs.RAST.CDS.1836 | -
ATP:AMP Phosphotransferase Ec:2.7.4.11 | ATP + dAMP(2-) <-> ADP + dADP | cytoplasm | 2.7.4.11 | ERR1203968.contigs.RAST.CDS.2615 | -
5-Nucleotidase (GMP) | GMP + Water -> Guanosine + hydrogenphosphate | cytoplasm | 3.1.3.5 | ERR1203968.contigs.RAST.CDS.2524 | -
Guanosine ribohydrolase | Guanosine + Water -> Guanine + D-ribose | cytoplasm | 3.2.2.1 | ERR1203968.contigs.RAST.CDS.2303 or ERR1203968.contigs.RAST.CDS.2122 or ERR1203968.contigs.RAST.CDS.2128 | -
5-Nucleotidase (XMP) | Water + Xanthosine 5-phosphate -> hydrogenphosphate + xanthosine | cytoplasm | 3.1.3.5 | ERR1203968.contigs.RAST.CDS.2524 | -
Purine-Nucleoside Phosphorylase (Xanthosine) | hydrogenphosphate + xanthosine <-> alpha-D-Ribose 1-phosphate + Xanthine | cytoplasm | 2.4.2.-, 2.4.2.1 | ERR1203968.contigs.RAST.CDS.1718 or ERR1203968.contigs.RAST.CDS.3021 or ERR1203968.contigs.RAST.CDS.2862 | -
Purine-Nucleoside Phosphorylase (Adenosine) | Adenosine + hydrogenphosphate <-> Adenine + alpha-D-Ribose 1-phosphate | cytoplasm | 2.4.2.1 | ERR1203968.contigs.RAST.CDS.1718 or ERR1203968.contigs.RAST.CDS.3021 or ERR1203968.contigs.RAST.CDS.2862 | -
Xanthosine hydrolase | Water + xanthosine -> D-ribose + Xanthine | cytoplasm | 3.2.2.8 | ERR1203968.contigs.RAST.CDS.2128 or ERR1203968.contigs.RAST.CDS.2122 or ERR1203968.contigs.RAST.CDS.2303 | -
Inosine hydrolase | Water + Inosine -> Hypoxanthine + D-ribose | cytoplasm | 3.2.2.8 | ERR1203968.contigs.RAST.CDS.2122 or ERR1203968.contigs.RAST.CDS.2128 or ERR1203968.contigs.RAST.CDS.2303 | -
hypoxanthine dehydrogenase | Water + Hypoxanthine + Nicotinamide adenine dinucleotide -> proton + Nicotinamide adenine dinucleotide - reduced + Xanthine | cytoplasm | 1.17.1.4 | ERR1203968.contigs.RAST.CDS.1496 or ERR1203968.contigs.RAST.CDS.1495 | -
Nucleoside-Diphosphate Kinase (ATP:GDP) | ATP + GDP <-> ADP + GTP | cytoplasm | 2.7.4.6 | - | -
Nucleoside-Diphosphate Kinase (ATP:UDP) | ATP + UDP <-> ADP + UTP | cytoplasm | 2.7.4.6 | - | -
CTP Synthase (NH3) | ATP + Ammonium + UTP -> ADP + CTP + 2 proton + hydrogenphosphate | cytoplasm | 6.3.4.2 | ERR1203968.contigs.RAST.CDS.2319 | -
ribonucleoside-triphosphate reductase (CTP) | CTP + Reduced thioredoxin -> dCTP + Water + Oxidized thioredoxin | cytoplasm | 1.17.4.2 | ERR1203968.contigs.RAST.CDS.1329 or ERR1203968.contigs.RAST.CDS.1314 | -
UTPcytidine 5-phosphotransferase | Cytidine + UTP -> CMP + proton + UDP | cytoplasm | 2.7.1.48 | ERR1203968.contigs.RAST.CDS.1436 or ERR1203968.contigs.RAST.CDS.2241 | -
ribonucleoside-triphosphate reductase (UTP) | Reduced thioredoxin + UTP -> dUTP + Water + Oxidized thioredoxin | cytoplasm | 1.17.4.2 | ERR1203968.contigs.RAST.CDS.1314 or ERR1203968.contigs.RAST.CDS.1329 | -
5-Nucleotidase (dAMP) | dAMP(2-) + Water -> 2-deoxyadenosine + hydrogenphosphate | cytoplasm | 3.1.3.5, 3.1.3.89 | ERR1203968.contigs.RAST.CDS.2524 | -
Deoxyadenosine Deaminase | 2-deoxyadenosine + Water + proton -> Deoxyinosine + Ammonium | cytoplasm | 3.5.4.4 | ERR1203968.contigs.RAST.CDS.357 | -
5-Nucleotidase (AMP) | AMP + Water -> Adenosine + hydrogenphosphate | cytoplasm | 3.1.3.5 | ERR1203968.contigs.RAST.CDS.2524 | -
5-Nucleotidase (dGMP) | dGMP + Water -> Deoxyguanosine + hydrogenphosphate | cytoplasm | 3.1.3.5, 3.1.3.89 | ERR1203968.contigs.RAST.CDS.2524 | -
ribonucleoside-triphosphate reductase (ATP) | ATP + Reduced thioredoxin -> dATP + Water + Oxidized thioredoxin | cytoplasm | 1.17.4.2 | ERR1203968.contigs.RAST.CDS.1314 or ERR1203968.contigs.RAST.CDS.1329 | -
ribonucleoside-triphosphate reductase (GTP) | GTP + Reduced thioredoxin -> dGTP + Water + Oxidized thioredoxin | cytoplasm | 1.17.4.2 | ERR1203968.contigs.RAST.CDS.1329 or ERR1203968.contigs.RAST.CDS.1314 | -
Nucleoside triphosphate tripolyhydrolase | dGTP + Water -> Deoxyguanosine + triphosphate(5-) | cytoplasm | 3.1.5.1 | ERR1203968.contigs.RAST.CDS.2236 | -
adenylate kinase (Inorganic triphosphate) | AMP + triphosphate(5-) <-> ADP + Diphosphate | cytoplasm | 2.7.4.3 | ERR1203968.contigs.RAST.CDS.2615 | -
UMP Kinase | ATP + UMP <-> ADP + UDP | cytoplasm | 2.7.4.14, 2.7.4.22, 2.7.4.4 | - | -

Genes: ERR1203968.contigs.RAST.CDS.2615, ERR1203968.contigs.RAST.CDS.1746, ERR1203968.contigs.RAST.CDS.1997, ERR1203968.contigs.RAST.CDS.2319, ERR1203968.contigs.RAST.CDS.1436, ERR1203968.contigs.RAST.CDS.2241, ERR1203968.contigs.RAST.CDS.604, ERR1203968.contigs.RAST.CDS.877, ERR1203968.contigs.RAST.CDS.2680, ERR1203968.contigs.RAST.CDS.1540, ERR1203968.contigs.RAST.CDS.3387, ERR1203968.contigs.RAST.CDS.357, ERR1203968.contigs.RAST.CDS.2994, ERR1203968.contigs.RAST.CDS.1836, ERR1203968.contigs.RAST.CDS.1718, ERR1203968.contigs.RAST.CDS.3021, ERR1203968.contigs.RAST.CDS.2862, ERR1203968.contigs.RAST.CDS.3143, ERR1203968.contigs.RAST.CDS.885, ERR1203968.contigs.RAST.CDS.2303, ERR1203968.contigs.RAST.CDS.2122, ERR1203968.contigs.RAST.CDS.2128, ERR1203968.contigs.RAST.CDS.1496, ERR1203968.contigs.RAST.CDS.1495, ERR1203968.contigs.RAST.CDS.3417, ERR1203968.contigs.RAST.CDS.864, ERR1203968.contigs.RAST.CDS.2524, ERR1203968.contigs.RAST.CDS.2236, ERR1203968.contigs.RAST.CDS.1314, ERR1203968.contigs.RAST.CDS.1329